De Novo Triacylglycerol Biosynthesis TG(24:0/15:0/20:4(8Z,11Z,14Z,17Z)) (SMP0020110, PW020985)

Organism: Homo sapiens
Category: Metabolic

Steps:
1. NADH + Dihydroxyacetone phosphate + Hydrogen Ion => NAD + Glycerol 3-phosphate; enzyme: Glycerol-3-phosphate dehydrogenase [NAD(+)], cytoplasmic (GPD1)
2. Tetracosanoyl-CoA + Glycerol 3-phosphate => Coenzyme A + LPA(24:0/0:0); enzyme: Glycerol-3-phosphate acyltransferase 1, mitochondrial (GPAM)
3. Pentadecanoyl-CoA + LPA(24:0/0:0) => Coenzyme A + PA(24:0/15:0); enzyme: 1-acyl-sn-glycerol-3-phosphate acyltransferase alpha (AGPAT1)
4. Water + PA(24:0/15:0) => Phosphate + DG(24:0/15:0/0:0); enzyme: Phosphatidate phosphatase LPIN1 (LPIN1)
5. Eicosatetraenoyl-CoA + DG(24:0/15:0/0:0) => Coenzyme A + TG(24:0/15:0/20:4(8Z,11Z,14Z,17Z)); enzyme: Diacylglycerol O-acyltransferase 1 (DGAT1)

Linked pathways:
Glycolysis via Dihydroxyacetone phosphate

Proteins:
Glycerol-3-phosphate acyltransferase 1, mitochondrial (GPAM, Q9HCL2); Glycerol-3-phosphate dehydrogenase [NAD(+)], cytoplasmic (GPD1, P21695); 1-acyl-sn-glycerol-3-phosphate acyltransferase alpha (AGPAT1, Q99943); Diacylglycerol O-acyltransferase 1 (DGAT1, O75907); Phosphatidate phosphatase LPIN1 (LPIN1, Q14693)

Metabolites:
Coenzyme A; DG(24:0/15:0/0:0); Dihydroxyacetone phosphate; Eicosatetraenoyl-CoA; Glycerol 3-phosphate; Hydrogen Ion; LPA(24:0/0:0); NAD; NADH; PA(24:0/15:0); Pentadecanoyl-CoA; Phosphate; TG(24:0/15:0/20:4(8Z,11Z,14Z,17Z)); Tetracosanoyl-CoA; Water

Description:
A triglyceride (TG, triacylglycerol, TAG, or triacylglyceride) is an ester derived from glycerol and three fatty acids. Triglycerides are the main constituents of body fat in humans and other animals, as well as vegetable fat. They are also present in the blood to enable the bidirectional transference of adipose fat and blood glucose from the liver, and are a major component of human skin oils. (Wikipedia) De novo biosynthesis of triglycerides is also known as the phosphatidic acid pathway, and it is mainly associated with the liver and adipose tissue. All membrane-localized enzymes are coloured dark green in the image. First, dihydroxyacetone phosphate (or glycerone phosphate) from glycolysis is used by the cytosolic enzyme glycerol-3-phosphate dehydrogenase [NAD(+)] to synthesize sn-glycerol 3-phosphate. Second, the mitochondrial outer membrane enzyme glycerol-3-phosphate acyltransferase esterifies an acyl-group to the sn-1 position of sn-glycerol 3-phosphate to form 1-acyl-sn-glycerol 3-phosphate (lysophosphatidic acid or LPA). The next three steps are localized to the endoplasmic reticulum membrane. The enzyme 1-acyl-sn-glycerol-3-phosphate acyltransferase converts LPA into phosphatidic acid (1,2-diacyl-sn-glycerol 3-phosphate) by esterifying an acyl-group to the sn-2 position of the glycerol backbone. Next, magnesium-dependent phosphatidate phosphatase catalyzes the conversion of phosphatidic acid into diacylglycerol. Last, the enzyme diacylglycerol O-acyltransferase synthesizes triacylglycerol from diacylglycerol and a fatty acyl-CoA.

References:
PMID 18238778, PMID 21873652, PMID 16214399, PMID 8944226, PMID 24549054, PMID 7772607, PMID 14702039, PMID 17974005